Phenylpropanoid biosynthesis in Haloferax volcanii (strain ATCC 29605 / DSM 3757 / JCM 8879 / NBRC 14742 / NCIMB 2012 / VKM B-1768 / DS2)
Subsystem of Path2Models BMID000000140545, a genome-scale metabolic model of Haloferax volcanii (strain ATCC 29605 / DSM 3757 / JCM 8879 / NBRC 14742 / NCIMB 2012 / VKM B-1768 / DS2). It holds 6 reactions and 4 genes.
The model assigns no subsystems; reactions are grouped by the KEGG pathway of their KEGG reaction, so a group may be only a fragment of its pathway. Arrows are two-way because the pipeline did not curate directions.

1. Donor:hydrogen-peroxide oxidoreductase (MNXR15520_i), EC 1.11.1.21, 1.11.1.7
   4-hydroxycinnamyl alcohol ⇌ p-hydroxyphenyl lignin  (intracellular)
   Genes: katG

2. Donor:hydrogen-peroxide oxidoreductase (MNXR15083_i), EC 1.11.1.21, 1.11.1.7
   coniferol ⇌ guaiacyl lignin  (intracellular)
   Genes: katG

3. Donor:hydrogen-peroxide oxidoreductase (MNXR35951_i), EC 1.11.1.21, 1.11.1.7
   sinapyl alcohol ⇌ syringal lignin  (intracellular)
   Genes: katG

4. beta-D-Glucosyl-2-coumarinate glucohydrolase (MNXR942_i), EC 3.2.1.21
   H2O + cis-beta-D-glucosyl-2-hydroxycinnamate ⇌ cis-2-coumarate + D-glucopyranose  (intracellular)
   Genes: HVO_RS14735 or HVO_RS14740

5. R04999 (MNXR15869_i)
   H2O + coumarin ⇌ H(+) + cis-2-coumarate  (intracellular)

6. S-Adenosyl-L-methionine:caffeoyl-CoA 3-O-methyltransferase (MNXR7659_i), EC 2.1.1.104
   H(+) + S-adenosyl-L-homocysteine + feruloyl-CoA ⇌ S-adenosyl-L-methionine + caffeoyl-CoA  (intracellular)
   Genes: MetaCyc_GCOK_1385_MONOMER

Genes: katG, HVO_RS14735, HVO_RS14740, MetaCyc_GCOK_1385_MONOMER